Phosphatidylethanolamine Biosynthesis PE(22:1(13Z)/20:4(5Z,8Z,11Z,14Z)) (PW152431)

Organism: Bos taurus
Category: Metabolic
Propagated by homology from PW016553

Description
Phosphatidylethanolamines (PE) are a class of phospholipids that incorporate a phosphoric acid headgroup into a diacylglycerol backbone. They are the second most abundant phospholipid in eukaryotic cell membranes, and contrary to phosphatidylcholine, it is concentrated with phosphatidylserine in the cell membrane's inner leaflet. In Homo sapiens, there exist two phosphatidylethanolamine biosynthesis pathways. In the visualization, all enzymes that are dark green in colour are membrane-localized. The first pathway synthesizes phosphatidylethanolamine from ethanolamine via the Kennedy pathway. First, the cytosol-localized enzyme choline/ethanolamine kinase catalyzes the conversion of choline into phosphocholine. Second, choline-phosphate cytidylyltransferase, localized to the endoplasmic reticulum membrane, catalyzes the conversion of phosphocholine to CDP-choline. Last, choline/ethanolaminephosphotransferase catalyzes phosphatidylcholine biosynthesis from CDP-choline. It requires either magnesium or manganese ions as cofactors. Phosphatidylethanolamine is also synthesized from phosphatidylserine at the mitochondrial inner membrane by phosphatidylserine decarboxylase. Phosphatidylserine, itself, is synthesized using a base-exchange reaction with phosphatidylcholine. This reaction is catalyzed by phosphatidylserine synthase which is located in the endoplasmic reticulum membrane.

Reactions among these elements
1. Ethanolamine + Adenosine triphosphate => O-Phosphoethanolamine + Adenosine diphosphate + Hydrogen Ion; enzyme: Choline/ethanolamine kinase
2. Cytidine triphosphate + O-Phosphoethanolamine => Pyrophosphate + CDP-ethanolamine; enzyme: Ethanolamine-phosphate cytidylyltransferase (PCYT2)
3. CDP-ethanolamine + DG(22:1(13Z)/20:4(5Z,8Z,11Z,14Z)/0:0) => Cytidine monophosphate + PE(22:1(13Z)/20:4(5Z,8Z,11Z,14Z)); enzyme: Choline/ethanolaminephosphotransferase
4. PC(22:1(13Z)/20:4(5Z,8Z,11Z,14Z)) + L-Serine => Choline + PS(22:1(13Z)/20:4(5Z,8Z,11Z,14Z)); enzyme: Phosphatidylserine synthase
5. PS(22:1(13Z)/20:4(5Z,8Z,11Z,14Z)) => PE(22:1(13Z)/20:4(5Z,8Z,11Z,14Z)) + Carbon dioxide; enzyme: Phosphatidylserine decarboxylase

Proteins
Ethanolamine-phosphate cytidylyltransferase (PCYT2, Q5EA75)

Metabolites
Adenosine diphosphate; Adenosine triphosphate; Carbon dioxide; CDP-ethanolamine; Choline; Cytidine monophosphate; Cytidine triphosphate; DG(22:1(13Z)/20:4(5Z,8Z,11Z,14Z)/0:0); Ethanolamine; Hydrogen Ion; L-Serine; O-Phosphoethanolamine; PC(22:1(13Z)/20:4(5Z,8Z,11Z,14Z)); PE(22:1(13Z)/20:4(5Z,8Z,11Z,14Z)); Phosphatidylcholine; PS(22:1(13Z)/20:4(5Z,8Z,11Z,14Z)); Pyrophosphate